W298_S161.asm1 (Gibbons-Lab/2023_cdiff_venturelli): One carbon pool by folate
Organism: an organism or community that the file does not name
3 reactions and 3 genes.
The model file names no subsystems; reactions are grouped by the subsystem or pathway that their identifiers have in BiGG, VMH, KEGG or MetaCyc, so a group may be only a fragment of its pathway.

- N1-(5-Phospho-D-ribosyl)glycinamide + H2O + 5,10-Methenyltetrahydrofolate -> N2-Formyl-N1-(5-phospho-D-ribosyl)glycinamide + 2 H+ + 5,6,7,8-Tetrahydrofolate in the cytosol. FGFT_1, encoded by W298_S161_k141_97_112.
- S Aminomethyldihydrolipoylprotein CH6NS2X + 5,6,7,8-Tetrahydrofolate -> Dihydrolipolprotein H2S2X + 5,10-Methylenetetrahydrofolate + Ammonium in the cytosol. Glycine cleavage complex (EC 2.1.2.10), encoded by W298_S161_k141_35_71. KEGG R04125; MetaNetX MNXR100068.
- Reduced ferredoxin + 3 H+ + 5,10-Methylenetetrahydrofolate -> 5-Methyltetrahydrofolate + Oxidized ferredoxin in the cytosol. MRF, encoded by W298_S161_k141_23_87.

Genes: W298_S161_k141_97_112, W298_S161_k141_35_71, W298_S161_k141_23_87